Reactions with no subsystem in Lactiplantibacillus plantarum (part 1 of 2)
Subsystem of Lactobacillus plantarum strain 10CH (Tjmoutinho/Lactobacillus), a genome-scale metabolic model of Lactiplantibacillus plantarum. It holds 285 reactions and 252 genes.

1. N-Acyl-L-aspartate amidohydrolase, EC 3.5.1.15
   H2O + N-Acyl-L-aspartate <-> L-Aspartate + Carboxylic acid  (cytosol)
   Genes: 1590_._385_._peg_._6

2. aminopeptidase, EC 3.4.13.18
   H2O + gly-asp-L <-> Glycine + L-Aspartate  (cytosol)
   Genes: 1590_._385_._peg_._1127 or 1590_._385_._peg_._2933

3. Gly-Phe aminopeptidase, EC 3.4.11.2
   H2O + Gly-Phe <-> Glycine + L-Phenylalanine  (cytosol)
   Genes: 1590_._385_._peg_._1127 or 1590_._385_._peg_._2933

4. aminopeptidase, EC 3.4.13.18
   H2O + L-alanylglycine <-> Glycine + L-Alanine  (cytosol)
   Genes: 1590_._385_._peg_._1127 or 1590_._385_._peg_._2933

5. Gly-Try aminopeptidase, EC 3.4.11.2
   H2O + Gly-Tyr <-> Glycine + L-Tyrosine  (cytosol)
   Genes: 1590_._385_._peg_._1127 or 1590_._385_._peg_._2933

6. aminopeptidase, EC 3.4.13.18
   H2O + Gly-Gln <-> Glycine + L-Glutamine  (cytosol)
   Genes: 1590_._385_._peg_._1127 or 1590_._385_._peg_._2933

7. Gly-Cys aminopeptidase, EC 3.4.11.2
   H2O + Gly-Cys <-> Glycine + L-Cysteine  (cytosol)
   Genes: 1590_._385_._peg_._1127 or 1590_._385_._peg_._2933

8. methionyl aminopeptidase
   H2O + gly-glu-L <-> L-Glutamate + Glycine  (cytosol)
   Genes: 1590_._385_._peg_._1127 or 1590_._385_._peg_._2933

9. 10-Formyltetrahydrofolate:L-glutamate ligase (ADP-forming), EC 6.3.2.12, 6.3.2.17
   ATP + L-Glutamate + 10-Formyltetrahydrofolate -> ADP + Phosphate + H+ + 10-Formyl-THF-L-glutamate  (cytosol)
   Genes: (1590_._385_._peg_._2121 or 1590_._385_._peg_._423) and (1590_._385_._peg_._2121 or 1590_._385_._peg_._423)

10. methionyl aminopeptidase
   H2O + ala-L-glu-L <-> L-Glutamate + L-Alanine  (cytosol)
   Genes: 1590_._385_._peg_._1127 or 1590_._385_._peg_._2933

11. 4-Hydroxy-L-glutamate:2-oxoglutarate aminotransferase, EC 2.6.1.23
   2-Oxoglutarate + 4-Hydroxy-L-glutamate <-> L-Glutamate + 4-Hydroxy-2-oxoglutarate  (cytosol)
   Genes: 1590_._385_._peg_._1586 or 1590_._385_._peg_._1588 or 1590_._385_._peg_._2095 or 1590_._385_._peg_._2334 or 1590_._385_._peg_._3256 or 1590_._385_._peg_._62 or 1590_._385_._peg_._63

12. ATP:L-glutamate 1-phosphotransferase, EC 2.7.2.13
   ATP + L-Glutamate + H+ <-> ADP + L-Glutamyl 1-phosphate  (cytosol)
   Genes: 1590_._385_._peg_._3331

13. GramPositiveBiomass auto biomass
   41.2914 ATP + 0.00793966 NAD + 0.00793966 NADP + 0.00793966 CoA + 0.00793966 FAD + 0.00793966 Pyridoxal phosphate + 0.00793966 S-Adenosyl-L-methionine + 0.261005 L-Glutamate + 0.00793966 Heme + 0.00793966 Mn2+ + 0.409331 Glycine + 0.00793966 Zn2+ + 0.267561 L-Alanine + 0.0424026 GTP + 0.323695 L-Lysine + 0.148326 L-Aspartate + 0.00793966 GSH + 0.00793966 Sulfate + 0.193398 L-Arginine + 0.0261242 CTP + 0.261005 L-Glutamine + 0.216753 L-Serine + 0.00793966 TPP + 0.00793966 Cu2+ + 0.113498 L-Methionine + 0.0282247 UTP + 0.00793966 Ca2+ + 0.0544956 L-Tryptophan + 0.176189 L-Phenylalanine + 41.257 H+ + 0.11104 L-Tyrosine + 0.056954 L-Cysteine + 0.00793966 Tetrahydrofolate + 0.00793966 Cl- + 0.34746 L-Leucine + 0.014964 dATP + 0.00793966 Putrescine + 0.0819482 L-Histidine + 0.161028 L-Proline + 0.148326 L-Asparagine + 0.00793966 Co2+ + 0.307716 L-Valine + 0.186842 L-Threonine + 0.00793966 Calomide + 0.00793966 10-Formyltetrahydrofolate + 0.00793966 K+ + 0.00793966 Riboflavin + 0.011911 dGTP + 0.00793966 Mg + 0.00793966 Spermidine + 0.270429 L-Isoleucine + 0.00793966 5-Methyltetrahydrofolate + 0.011911 dCTP + 0.014964 TTP + 0.00793966 Siroheme + 0.00180606 Bactoprenyl diphosphate + 0.00793966 Fe2+ + 0.00793966 fe3 + 0.00180606 tcam + 0.00793966 ACP + 0.00793966 2-Demethylmenaquinone 8 + 0.00793966 Menaquinone 8 + 0.00858713 phosphatidylethanolamine dioctadecanoyl + 0.00858713 Phosphatidylglycerol dioctadecanoyl + 0.00793966 Ubiquinone-8 + 0.00180606 Peptidoglycan polymer (n subunits) + 0.00180606 glycerol teichoic acid (n=45), linked, unsubstituted + 0.00180606 glycerol teichoic acid (n=45), linked, D-ala substituted + 0.00180606 glycerol teichoic acid (n=45), linked, glucose substituted + 0.00858713 Diisoheptadecanoylphosphatidylethanolamine + 0.00858713 Dianteisoheptadecanoylphosphatidylethanolamine + 0.00858713 Diisoheptadecanoylphosphatidylglycerol + 0.00858713 Dianteisoheptadecanoylphosphatidylglycerol + 0.00180606 Stearoyllipoteichoic acid (n=24), linked, unsubstituted + 0.00180606 Isoheptadecanoyllipoteichoic acid (n=24), linked, unsubstituted + 0.00180606 Anteisoheptadecanoyllipoteichoic acid (n=24), linked, unsubstituted + 0.00180606 Stearoyllipoteichoic acid (n=24), linked, glucose substituted + 0.00180606 Isoheptadecanoyllipoteichoic acid (n=24), linked, glucose substituted + 0.00180606 Anteisoheptadecanoyllipoteichoic acid (n=24), linked, glucose substituted + 0.00180606 Stearoyllipoteichoic acid (n=24), linked, N-acetyl-D-glucosamine + 0.00180606 Isoheptadecanoyllipoteichoic acid (n=24), linked, N-acetyl-D-glucosamine + 0.00180606 Anteisoheptadecanoyllipoteichoic acid (n=24), linked, N-acetyl-D-glucosamine + 0.00180606 Stearoyllipoteichoic acid (n=24), linked, D-alanine substituted + 0.00180606 Isoheptadecanoyllipoteichoic acid (n=24), linked, D-alanine substituted + 0.00180606 Anteisoheptadecanoyllipoteichoic acid (n=24), linked, D-alanine substituted + 0.00858713 Stearoylcardiolipin (B. subtilis) + 0.00858713 Isoheptadecanoylcardiolipin (B. subtilis) + 0.00858713 Anteisoheptadecanoylcardiolipin (B. subtilis) + Protein biosynthesis + DNA replication + RNA transcription -> 45.354 H2O + 41.257 ADP + 41.2491 Phosphate + 0.184896 PPi + 0.00793966 Dimethylbenzimidazole + 0.00793966 Cobinamide + Biomass + 0.00793966 apo-ACP + 0.00722423 Peptidoglycan polymer (n-1 subunits)  (cytosol)

14. Teichoic acid (glucose substituted) export, EC 3.6.3.40
   Prenol-45n teichoic acid-glucose substituted + Peptidoglycan polymer (n-1 subunits) <-> H+ + Undecaprenylphosphate + glycerol teichoic acid (n=45), linked, glucose substituted  (cytosol)
   Genes: 1590_._385_._peg_._1211 and 1590_._385_._peg_._1212

15. Teichoic acid (unsubstituted) export, EC 3.6.3.40
   Prenol-45n teichoic acid + Peptidoglycan polymer (n-1 subunits) <-> H+ + Undecaprenylphosphate + glycerol teichoic acid (n=45), linked, unsubstituted  (cytosol)
   Genes: 1590_._385_._peg_._1211 and 1590_._385_._peg_._1212

16. Teichoic acid (D-alanine substituted) export, EC 3.6.3.40
   Prenol-45n teichoic acid-alanine substituted + Peptidoglycan polymer (n-1 subunits) <-> H+ + Undecaprenylphosphate + glycerol teichoic acid (n=45), linked, D-ala substituted  (cytosol)
   Genes: 1590_._385_._peg_._1211 and 1590_._385_._peg_._1212

17. Peptidoglycan subunit synthesis
   Undecaprenyl-diphospho-N-acetylmuramoyl--N-acetylglucosamine-L-ala-D-glu-meso-2-6-diaminopimeloyl-D-ala-D-ala + Peptidoglycan polymer (n-1 subunits) <-> Bactoprenyl diphosphate + Peptidoglycan polymer (n subunits)  (cytosol)
   Genes: 1590_._385_._peg_._1591 or 1590_._385_._peg_._2323

18. methionyl aminopeptidase
   H2O + ala-L-Thr-L <-> L-Alanine + L-Threonine  (cytosol)
   Genes: 1590_._385_._peg_._1127 or 1590_._385_._peg_._2933

19. aminopeptidase, EC 3.4.13.18
   H2O + Ala-Gln <-> L-Alanine + L-Glutamine  (cytosol)
   Genes: 1590_._385_._peg_._1127 or 1590_._385_._peg_._2933

20. aminopeptidase, EC 3.4.13.18
   H2O + ala-L-asp-L <-> L-Alanine + L-Aspartate  (cytosol)
   Genes: 1590_._385_._peg_._1127 or 1590_._385_._peg_._2933

21. aminopeptidase, EC 3.4.13.18
   H2O + Ala-His <-> L-Alanine + L-Histidine  (cytosol)
   Genes: 1590_._385_._peg_._1127 or 1590_._385_._peg_._2933

22. methionyl aminopeptidase
   H2O + H+ + met-L-ala-L <-> L-Alanine + L-Methionine  (cytosol)
   Genes: 1590_._385_._peg_._1127 or 1590_._385_._peg_._2933

23. aminopeptidase, EC 3.4.13.18
   H2O + Gly-Met <-> Glycine + L-Methionine  (cytosol)
   Genes: 1590_._385_._peg_._1127 or 1590_._385_._peg_._2933

24. Gly-Leu aminopeptidase, EC 3.4.11.2
   H2O + Gly-Leu <-> Glycine + L-Leucine  (cytosol)
   Genes: 1590_._385_._peg_._1127 or 1590_._385_._peg_._2933

25. Glycodeoxycholate amidohydrolase, EC 3.5.1.24
   H2O + Glycodeoxycholate <-> Glycine + Deoxycholate  (cytosol)
   Genes: 1590_._385_._peg_._947

26. methionyl aminopeptidase
   H2O + gly-asn-L <-> Glycine + L-Asparagine  (cytosol)
   Genes: 1590_._385_._peg_._1127 or 1590_._385_._peg_._2933

27. Taurodeoxycholate amidohydrolase, EC 3.5.1.24
   H2O + Taurodeoxycholate <-> Taurine + Deoxycholate  (cytosol)
   Genes: 1590_._385_._peg_._947

28. L-Histidinol:NAD+ oxidoreductase, EC 1.1.1.23
   H2O + 2 NAD + L-Histidinol <-> 2 NADH + 3 H+ + L-Histidine  (cytosol)
   Genes: 1590_._385_._peg_._576

29. thiazole phosphate synthesis
   ATP + L-Tyrosine + L-Cysteine + 1-deoxy-D-xylulose5-phosphate -> H2O + CO2 + PPi + AMP + L-Alanine + 2 H+ + 4-Methyl-5--2-phosphoethyl-thiazole + 4-Hydroxy-benzylalcohol  (cytosol)
   Genes: 1590_._385_._peg_._2723

30. O-Succinyl-L-homoserine succinate-lyase (adding cysteine), EC 2.5.1.48
   Succinate + H+ + Cystathionine <-> L-Cysteine + O-Succinyl-L-homoserine  (cytosol)
   Genes: 1590_._385_._peg_._23

31. O-Acylcarnitine acylhydrolase, EC 3.1.1.28
   H2O + O-Acylcarnitine <-> Carboxylic acid + H+ + Carnitine  (cytosol)
   Genes: 1590_._385_._peg_._2760

32. rxn07056, EC 3.5.1.1, 3.5.1.12, 3.5.1.19
   H2O + Amide <-> NH3 + Carboxylic acid  (cytosol)
   Genes: 1590_._385_._peg_._1620 or 1590_._385_._peg_._1922 or 1590_._385_._peg_._2502 or 1590_._385_._peg_._567

33. palmitoyl-lipoteichoic acid synthesis (n=24), linked, glucose substituted, EC 2.4.1.52
   24 UDP-glucose + Palmitoyllipoteichoic acid (n=24), linked, unsubstituted <-> 24 UDP + Palmitoyllipoteichoic acid (n=24), linked, glucose substituted  (cytosol)
   Genes: 1590_._385_._peg_._895 or 1590_._385_._peg_._896 or 1590_._385_._peg_._897 or 1590_._385_._peg_._902

34. [Acyl-carrier-protein] acetyltransferase
   CoA + Myristoyl-ACP <-> Myristoyl-CoA + ACP  (cytosol)
   Genes: 1590_._385_._peg_._1035

35. stearyl-ACP:[acyl-carrier-protein] transferase, EC 2.3.1.3
   CoA + H+ + Octodecanoyl-ACP <-> strcoa + ACP  (cytosol)
   Genes: 1590_._385_._peg_._1035

36. 13-methyl-tetra-decanoyl-ACP:[acyl-carrier-protein] transferase, EC 2.3.1.0
   CoA + 2 H+ + 13-methyl-tetra-decanoyl-ACP <-> fa3coa + ACP  (cytosol)
   Genes: 1590_._385_._peg_._1035

37. 2-methylbutanoyl-CoA:[acyl-carrier-protein] transferase, EC 2.3.1.0
   2-Methylbutyryl-CoA + ACP <-> CoA + H+ + 2-methylbutyryl-ACP  (cytosol)
   Genes: 1590_._385_._peg_._1035

38. 4-methyl-3-oxo-hexanoyl-ACP:malonyl-[acyl-carrier-protein] C-acyltransferase (decarboxylating), EC 2.3.1.0
   Malonyl-acyl-carrierprotein- + 2-methylbutyryl-ACP -> CO2 + ACP + 4-methyl-3-oxo-hexanoyl-ACP  (cytosol)
   Genes: (1590_._385_._peg_._1033 or 1590_._385_._peg_._1704) and 1590_._385_._peg_._1037

39. 2-methylpropionyl-CoA:[acyl-carrier-protein] transferase, EC 2.3.1.0
   Isobutyryl-CoA + ACP <-> CoA + H+ + isobutyryl-ACP  (cytosol)
   Genes: 1590_._385_._peg_._1035

40. 2-methylpropionyl-ACP:malonyl-[acyl-carrier-protein] C-acyltransferase (decarboxylating), EC 2.3.1.0
   Malonyl-acyl-carrierprotein- + isobutyryl-ACP -> CO2 + ACP + 4-methyl-3-oxo-pentanoyl-ACP  (cytosol)
   Genes: (1590_._385_._peg_._1033 or 1590_._385_._peg_._1704) and 1590_._385_._peg_._1037

41. 14-methyl-hexa-decanoyl-ACP:[acyl-carrier-protein] transferase, EC 2.3.1.0
   CoA + 2 H+ + 14-methyl-hexa-decanoyl-ACP <-> fa12coa + ACP  (cytosol)
   Genes: 1590_._385_._peg_._1035

42. anteisoheptadecanoyl-1-acylglycerol-3-phosphate O-acyltransferase, EC 2.3.1.51
   fa12coa + 1-anteisoheptadecanoyl-sn-glycerol 3-phosphate -> CoA + H+ + 1,2-dianteisoheptadecanoyl-sn-glycerol 3-phosphate  (cytosol)

43. anteisoheptadecanoyl-phosphatidate cytidylyltransferase, EC 2.7.7.41
   CTP + 1,2-dianteisoheptadecanoyl-sn-glycerol 3-phosphate <-> PPi + H+ + CDP-1,2-dianteisoheptadecanoylglycerol  (cytosol)
   Genes: 1590_._385_._peg_._2607

44. anteisoheptadecanoyl-CDPdiacylglycerol:sn-glycerol-3-phosphate 3-phosphatidyltransferase, EC 2.7.8.5
   Glycerol-3-phosphate + CDP-1,2-dianteisoheptadecanoylglycerol <-> CMP + Dianteisoheptadecanoylphosphatidylglycerophosphate  (cytosol)
   Genes: 1590_._385_._peg_._407

45. anteisoheptadecanoyl-Phosphatidylglycerophosphate phosphohydrolase, EC 3.1.3.27
   H2O + Dianteisoheptadecanoylphosphatidylglycerophosphate -> Phosphate + H+ + Dianteisoheptadecanoylphosphatidylglycerol  (cytosol)

46. anteisoheptadecanoyl-cardiolipin synthase
   2 Dianteisoheptadecanoylphosphatidylglycerol -> Glycerol + Anteisoheptadecanoylcardiolipin (B. subtilis)  (cytosol)

47. Glycerophosphodiester phosphodiesterase (Glycerophosphoglycerol), EC 3.1.4.46
   H2O + Glycerophosphoglycerol <-> H+ + Glycerol-3-phosphate + Glycerol  (cytosol)
   Genes: 1590_._385_._peg_._2918 or 1590_._385_._peg_._558 or 1590_._385_._peg_._881

48. isopentadecanoyl-CDPdiacylglycerol:sn-glycerol-3-phosphate 3-phosphatidyltransferase, EC 2.7.8.5
   Glycerol-3-phosphate + CDP-1,2-diisopentadecanoylglycerol <-> CMP + Diisopentadecanoylphosphatidylglycerophosphate  (cytosol)
   Genes: 1590_._385_._peg_._407

49. anteisopentadecanoyl-CDPdiacylglycerol:sn-glycerol-3-phosphate 3-phosphatidyltransferase, EC 2.7.8.5
   Glycerol-3-phosphate + CDP-1,2-dianteisopentadecanoylglycerol <-> CMP + Dianteisopentadecanoylphosphatidylglycerophosphate  (cytosol)
   Genes: 1590_._385_._peg_._407

50. Phosphatidylglycerol synthase (n-C16:0), EC 2.7.8.5
   Glycerol-3-phosphate + CDP-1,2-dihexadecanoylglycerol <-> CMP + Phosphatidylglycerophosphate dihexadecanoyl  (cytosol)
   Genes: 1590_._385_._peg_._407

51. Phosphatidylglycerol synthase (n-C18:1), EC 2.7.8.5
   Glycerol-3-phosphate + CDP-1,2-dioctadec-11-enoylglycerol <-> CMP + Phosphatidylglycerophosphate dioctadec-11-enoyl  (cytosol)
   Genes: 1590_._385_._peg_._407

52. isohexadecanoyl-CDPdiacylglycerol:sn-glycerol-3-phosphate 3-phosphatidyltransferase, EC 2.7.8.5
   Glycerol-3-phosphate + CDP-1,2-diisohexadecanoylglycerol <-> CMP + Diisohexadecanoylphosphatidylglycerophosphate  (cytosol)
   Genes: 1590_._385_._peg_._407

53. Phosphatidylglycerol synthase (n-C18:0), EC 2.7.8.5
   Glycerol-3-phosphate + CDP-1,2-dioctadecanoylglycerol <-> CMP + Phosphatidylglycerophosphate dioctadecanoyl  (cytosol)
   Genes: 1590_._385_._peg_._407

54. Phosphatidylglycerol synthase (n-C14:1), EC 2.7.8.5
   Glycerol-3-phosphate + CDP-1,2-ditetradec-7-enoylglycerol <-> CMP + Phosphatidylglycerophosphate ditetradec-7-enoyl  (cytosol)
   Genes: 1590_._385_._peg_._407

55. Phosphatidylglycerol synthase (n-C14:0), EC 2.7.8.5
   Glycerol-3-phosphate + CDP-1,2-ditetradecanoylglycerol <-> CMP + Phosphatidylglycerophosphate ditetradecanoyl  (cytosol)
   Genes: 1590_._385_._peg_._407

56. isoheptadecanoyl-CDPdiacylglycerol:sn-glycerol-3-phosphate 3-phosphatidyltransferase, EC 2.7.8.5
   Glycerol-3-phosphate + CDP-1,2-diisoheptadecanoylglycerol <-> CMP + Diisoheptadecanoylphosphatidylglycerophosphate  (cytosol)
   Genes: 1590_._385_._peg_._407

57. isoheptadecanoyl-Phosphatidylglycerophosphate phosphohydrolase, EC 3.1.3.27
   H2O + Diisoheptadecanoylphosphatidylglycerophosphate -> Phosphate + H+ + Diisoheptadecanoylphosphatidylglycerol  (cytosol)

58. isoheptadecanoyl-cardiolipin synthase
   2 Diisoheptadecanoylphosphatidylglycerol -> Glycerol + Isoheptadecanoylcardiolipin (B. subtilis)  (cytosol)

59. isotetradecanoyl-CDPdiacylglycerol:sn-glycerol-3-phosphate 3-phosphatidyltransferase, EC 2.7.8.5
   Glycerol-3-phosphate + CDP-1,2-diisotetradecanoylglycerol <-> CMP + Diisotetradecanoylphosphatidylglycerophosphate  (cytosol)
   Genes: 1590_._385_._peg_._407

60. Phosphatidylglycerol synthase (n-C12:0), EC 2.7.8.5
   Glycerol-3-phosphate + CDP-1,2-didodecanoylglycerol <-> CMP + Phosphatidylglycerophosphate didodecanoyl  (cytosol)
   Genes: 1590_._385_._peg_._407

61. Phosphatidylglycerol synthase (n-C16:1), EC 2.7.8.5
   Glycerol-3-phosphate + CDP-1,2-dihexadec-9-enoylglycerol <-> CMP + Phosphatidylglycerophosphate dihexadec-9-enoyl  (cytosol)
   Genes: 1590_._385_._peg_._407

62. isoheptadecanoyl-glycerol-3-phosphate O-acyltransferase, EC 2.3.1.15
   Glycerol-3-phosphate + fa11coa -> CoA + 1-isoheptadecanoyl-sn-glycerol 3-phosphate  (cytosol)

63. isoheptadecanoyl-1-acylglycerol-3-phosphate O-acyltransferase, EC 2.3.1.51
   fa11coa + 1-isoheptadecanoyl-sn-glycerol 3-phosphate -> CoA + H+ + 1,2-diisoheptadecanoyl-sn-glycerol 3-phosphate  (cytosol)

64. isoheptadecanoyl-phosphatidate cytidylyltransferase, EC 2.7.7.41
   CTP + 1,2-diisoheptadecanoyl-sn-glycerol 3-phosphate <-> PPi + H+ + CDP-1,2-diisoheptadecanoylglycerol  (cytosol)
   Genes: 1590_._385_._peg_._2607

65. isoheptadecanoyl-CDPdiacylglycerol-serine O-phosphatidyltransferase, EC 2.7.8.8
   L-Serine + CDP-1,2-diisoheptadecanoylglycerol -> CMP + 2 H+ + Diisoheptadecanoylphosphatidylserine  (cytosol)

66. isoheptadecanoyl-phosphatidylserine decarboxylase, EC 4.1.1.65
   2 H+ + Diisoheptadecanoylphosphatidylserine -> CO2 + Diisoheptadecanoylphosphatidylethanolamine  (cytosol)

67. isoheptadecanoyl-Diacylglycerol kinase, EC 2.7.1.107
   ADP + 1,2-diisoheptadecanoyl-sn-glycerol 3-phosphate -> ATP + 1,2-Diisoheptadecanoyl-sn-glycerol  (cytosol)

68. isoheptadecanoyl-UDP-glucosyltransferase (monoglucosyl)
   UDP-glucose + 1,2-Diisoheptadecanoyl-sn-glycerol -> UDP + Monoglucosyl-1,2 diisoheptadecanoylglycerol  (cytosol)

69. isoheptadecanoyl-UDP-glucosyltransferase (diglucosyl)
   UDP-glucose + Monoglucosyl-1,2 diisoheptadecanoylglycerol -> UDP + Diglucosyl-1,2 diisoheptadecanoylglycerol  (cytosol)

70. isoheptadecanoyl-lipoteichoic acid synthesis (n=24), linked, unsubstituted, EC 2.7.8.12
   24 CDPglycerol + Diglucosyl-1,2 diisoheptadecanoylglycerol -> 24 CMP + 24 H+ + Isoheptadecanoyllipoteichoic acid (n=24), linked, unsubstituted  (cytosol)

71. isoheptadecanoyl-lipoteichoic acid synthesis (n=24), linked, glucose substituted, EC 2.4.1.52
   24 UDP-glucose + Isoheptadecanoyllipoteichoic acid (n=24), linked, unsubstituted <-> 24 UDP + Isoheptadecanoyllipoteichoic acid (n=24), linked, glucose substituted  (cytosol)
   Genes: 1590_._385_._peg_._895 or 1590_._385_._peg_._896 or 1590_._385_._peg_._897 or 1590_._385_._peg_._902

72. isoheptadecanoyl-lipoteichoic acid synthesis (n=24), unlinked, D-alanine substituted
   24 ATP + 24 D-Alanine + Isoheptadecanoyllipoteichoic acid (n=24), linked, unsubstituted -> 24 PPi + 24 AMP + 48 H+ + Isoheptadecanoyllipoteichoic acid (n=24), linked, D-alanine substituted  (cytosol)
   Genes: 1590_._385_._peg_._935

73. isoheptadecanoyl-lipoteichoic acid synthesis (n=24), linked, N-acetylglucosamine substituted, EC 2.7.8.-
   24 UDP-N-acetylglucosamine + Isoheptadecanoyllipoteichoic acid (n=24), linked, unsubstituted -> 24 UDP + Isoheptadecanoyllipoteichoic acid (n=24), linked, N-acetyl-D-glucosamine  (cytosol)

74. anteisoheptadecanoyl-glycerol-3-phosphate O-acyltransferase, EC 2.3.1.15
   Glycerol-3-phosphate + fa12coa -> CoA + 1-anteisoheptadecanoyl-sn-glycerol 3-phosphate  (cytosol)

75. Lysophospholipase L2 (2-acylglycerophosphotidate, n-C18:0), EC 3.1.1.5
   2 H+ + Glycerol-3-phosphate + ocdca -> H2O + 2-octadecanoyl-sn-glycerol 3-phosphate  (cytosol)

76. Phospholipase A1 (phosphatidate, n-C18:0) (periplasm), EC 3.1.1.32
   H+ + ocdca + 2-octadecanoyl-sn-glycerol 3-phosphate -> H2O + 1,2-dioctadecanoyl-sn-glycerol 3-phosphate  (cytosol)

77. CDP-diacylglycerol synthetase (n-C18:0), EC 2.7.7.41
   CTP + 1,2-dioctadecanoyl-sn-glycerol 3-phosphate <-> PPi + H+ + CDP-1,2-dioctadecanoylglycerol  (cytosol)
   Genes: 1590_._385_._peg_._2607

78. diacylglycerol kinase (n-C18:0), EC 2.7.1.107
   ADP + 1,2-dioctadecanoyl-sn-glycerol 3-phosphate -> ATP + 1,2-Diacyl-sn-glycerol dioctadecanoyl  (cytosol)

79. stearoyl-UDP-glucosyltransferase (monoglucosyl)
   UDP-glucose + 1,2-Diacyl-sn-glycerol dioctadecanoyl -> UDP + Monoglucosyl-1,2 distearoylglycerol  (cytosol)

80. stearoyl-UDP-glucosyltransferase (diglucosyl)
   UDP-glucose + Monoglucosyl-1,2 distearoylglycerol -> UDP + Diglucosyl-1,2 distearoylglycerol  (cytosol)

81. stearoyl-lipoteichoic acid synthesis (n=24), linked, unsubstituted, EC 2.7.8.12
   24 CDPglycerol + Diglucosyl-1,2 distearoylglycerol -> 24 CMP + 24 H+ + Stearoyllipoteichoic acid (n=24), linked, unsubstituted  (cytosol)

82. stearoyl-lipoteichoic acid synthesis (n=24), linked, glucose substituted, EC 2.4.1.52
   24 UDP-glucose + Stearoyllipoteichoic acid (n=24), linked, unsubstituted <-> 24 UDP + Stearoyllipoteichoic acid (n=24), linked, glucose substituted  (cytosol)
   Genes: 1590_._385_._peg_._895 or 1590_._385_._peg_._896 or 1590_._385_._peg_._897 or 1590_._385_._peg_._902

83. stearoyl-lipoteichoic acid synthesis (n=24), unlinked, D-alanine substituted
   24 ATP + 24 D-Alanine + Stearoyllipoteichoic acid (n=24), linked, unsubstituted -> 24 PPi + 24 AMP + 48 H+ + Stearoyllipoteichoic acid (n=24), linked, D-alanine substituted  (cytosol)
   Genes: 1590_._385_._peg_._935

84. stearoyl-lipoteichoic acid synthesis (n=24), linked, N-acetylglucosamine substituted, EC 2.7.8.-
   24 UDP-N-acetylglucosamine + Stearoyllipoteichoic acid (n=24), linked, unsubstituted -> 24 UDP + Stearoyllipoteichoic acid (n=24), linked, N-acetyl-D-glucosamine  (cytosol)

85. anteisoheptadecanoyl-CDPdiacylglycerol-serine O-phosphatidyltransferase, EC 2.7.8.8
   L-Serine + CDP-1,2-dianteisoheptadecanoylglycerol -> CMP + 2 H+ + Dianteisoheptadecanoylphosphatidylserine  (cytosol)

86. anteisoheptadecanoyl-phosphatidylserine decarboxylase, EC 4.1.1.65
   2 H+ + Dianteisoheptadecanoylphosphatidylserine -> CO2 + Dianteisoheptadecanoylphosphatidylethanolamine  (cytosol)

87. anteisoheptadecanoyl-Diacylglycerol kinase, EC 2.7.1.107
   ADP + 1,2-dianteisoheptadecanoyl-sn-glycerol 3-phosphate -> ATP + 1,2-Dianteisoheptadecanoyl-sn-glycerol  (cytosol)

88. anteisoheptadecanoyl-UDP-glucosyltransferase (monoglucosyl)
   UDP-glucose + 1,2-Dianteisoheptadecanoyl-sn-glycerol -> UDP + Monoglucosyl-1,2 dianteisoheptadecanoylglycerol  (cytosol)

89. anteisoheptadecanoyl-UDP-glucosyltransferase (diglucosyl)
   UDP-glucose + Monoglucosyl-1,2 dianteisoheptadecanoylglycerol -> UDP + Diglucosyl-1,2 dianteisoheptadecanoylglycerol  (cytosol)

90. anteisoheptadecanoyl-lipoteichoic acid synthesis (n=24), linked, unsubstituted, EC 2.7.8.12
   24 CDPglycerol + Diglucosyl-1,2 dianteisoheptadecanoylglycerol -> 24 CMP + 24 H+ + Anteisoheptadecanoyllipoteichoic acid (n=24), linked, unsubstituted  (cytosol)

91. anteisoheptadecanoyl-lipoteichoic acid synthesis (n=24), linked, glucose substituted, EC 2.4.1.52
   24 UDP-glucose + Anteisoheptadecanoyllipoteichoic acid (n=24), linked, unsubstituted <-> 24 UDP + Anteisoheptadecanoyllipoteichoic acid (n=24), linked, glucose substituted  (cytosol)
   Genes: 1590_._385_._peg_._895 or 1590_._385_._peg_._896 or 1590_._385_._peg_._897 or 1590_._385_._peg_._902

92. anteisoheptadecanoyl-lipoteichoic acid synthesis (n=24), unlinked, D-alanine substituted
   24 ATP + 24 D-Alanine + Anteisoheptadecanoyllipoteichoic acid (n=24), linked, unsubstituted -> 24 PPi + 24 AMP + 48 H+ + Anteisoheptadecanoyllipoteichoic acid (n=24), linked, D-alanine substituted  (cytosol)
   Genes: 1590_._385_._peg_._935

93. anteisoheptadecanoyl-lipoteichoic acid synthesis (n=24), linked, N-acetylglucosamine substituted, EC 2.7.8.-
   24 UDP-N-acetylglucosamine + Anteisoheptadecanoyllipoteichoic acid (n=24), linked, unsubstituted -> 24 UDP + Anteisoheptadecanoyllipoteichoic acid (n=24), linked, N-acetyl-D-glucosamine  (cytosol)

94. 12-methyl-tetra-decanoyl-ACP:[acyl-carrier-protein] transferase, EC 2.3.1.0
   CoA + 2 H+ + 12-methyl-tetra-decanoyl-ACP <-> fa4coa + ACP  (cytosol)
   Genes: 1590_._385_._peg_._1035

95. 12-methyl-tridecanoyl-ACP:[acyl-carrier-protein] transferase, EC 2.3.1.0
   CoA + 2 H+ + 12-methyl-tridecanoyl-ACP <-> fa1coa + ACP  (cytosol)
   Genes: 1590_._385_._peg_._1035

96. 15-methyl-hexa-decanoyl-ACP:[acyl-carrier-protein] transferase, EC 2.3.1.0
   CoA + 2 H+ + 15-methyl-hexa-decanoyl-ACP <-> fa11coa + ACP  (cytosol)
   Genes: 1590_._385_._peg_._1035

97. 14-methyl-pentadecanoyl-ACP:[acyl-carrier-protein] transferase, EC 2.3.1.0
   CoA + 2 H+ + 14-methyl-pentadecanoyl-ACP <-> fa6coa + ACP  (cytosol)
   Genes: 1590_._385_._peg_._1035

98. 3-methylbutanoyl-CoA:[acyl-carrier-protein] transferase, EC 2.3.1.0
   Isovaleryl-CoA + ACP <-> CoA + H+ + isovaleryl-ACP  (cytosol)
   Genes: 1590_._385_._peg_._1035

99. 3-methylbutanoyl-ACP:malonyl-[acyl-carrier-protein] C-acyltransferase (decarboxylating), EC 2.3.1.0
   Malonyl-acyl-carrierprotein- + isovaleryl-ACP -> CO2 + ACP + 5-methyl-3-oxo-hexanoyl-ACP  (cytosol)
   Genes: (1590_._385_._peg_._1033 or 1590_._385_._peg_._1704) and 1590_._385_._peg_._1037

100. 5-methyl-3-oxo-hexanoyl-ACP:NADP+ oxidoreductase, EC 1.1.1.0
   NADPH + H+ + 5-methyl-3-oxo-hexanoyl-ACP -> NADP + 5-methyl-3-hydroxy-hexanoyl-ACP  (cytosol)

101. 5-methyl-3-hydroxy-hexanoyl-ACP hydro-lyase, EC 4.2.1.0
   5-methyl-3-hydroxy-hexanoyl-ACP -> H2O + 5-methyl-trans-hex-2-enoyl-ACP  (cytosol)

102. 5-methyl-trans-hex-2-enoyl-ACP:NAD+ oxidoreductase (A-specific), EC 1.3.1.0
   NADH + H+ + 5-methyl-trans-hex-2-enoyl-ACP -> NAD + 5-methyl-hexanoyl-ACP  (cytosol)
   Genes: 1590_._385_._peg_._1043

103. 5-methyl-hexanoyl-ACP:malonyl-[acyl-carrier-protein] C-acyltransferase (decarboxylating), EC 2.3.1.0
   Malonyl-acyl-carrierprotein- + 5-methyl-hexanoyl-ACP -> CO2 + ACP + 7-methyl-3-oxo-octanoyl-ACP  (cytosol)
   Genes: (1590_._385_._peg_._1033 or 1590_._385_._peg_._1704) and 1590_._385_._peg_._1037

104. 7-methyl-3-oxo-octanoyl-ACP:NADP+ oxidoreductase, EC 1.1.1.0
   NADPH + H+ + 7-methyl-3-oxo-octanoyl-ACP -> NADP + 7-methyl-3-hydroxy-octanoyl-ACP  (cytosol)

105. 7-methyl-3-hydroxy-octanoyl-ACP hydro-lyase, EC 4.2.1.0
   7-methyl-3-hydroxy-octanoyl-ACP -> H2O + 7-methyl-trans-oct-2-enoyl-ACP  (cytosol)

106. 7-methyl-trans-oct-2-enoyl-ACP:NAD+ oxidoreductase (A-specific), EC 1.3.1.0
   NADH + H+ + 7-methyl-trans-oct-2-enoyl-ACP -> NAD + 7-methyl-octanoyl-ACP  (cytosol)
   Genes: 1590_._385_._peg_._1043

107. 7-methyl-octanoyl-ACP:malonyl-[acyl-carrier-protein] C-acyltransferase (decarboxylating), EC 2.3.1.0
   Malonyl-acyl-carrierprotein- + 7-methyl-octanoyl-ACP -> CO2 + ACP + 9-methyl-3-oxo-decanoyl-ACP  (cytosol)
   Genes: (1590_._385_._peg_._1033 or 1590_._385_._peg_._1704) and 1590_._385_._peg_._1037

108. 9-methyl-3-oxo-decanoyl-ACP:NADP+ oxidoreductase, EC 1.1.1.0
   NADPH + H+ + 9-methyl-3-oxo-decanoyl-ACP -> NADP + 9-methyl-3-hydroxy-decanoyl-ACP  (cytosol)

109. 9-methyl-3-hydroxy-decanoyl-ACP hydro-lyase, EC 4.2.1.0
   9-methyl-3-hydroxy-decanoyl-ACP -> H2O + 9-methyl-trans-dec-2-enoyl-ACP  (cytosol)

110. 9-methyl-trans-dec-2-enoyl-ACP:NAD+ oxidoreductase (A-specific), EC 1.3.1.0
   NADH + H+ + 9-methyl-trans-dec-2-enoyl-ACP -> NAD + 9-methyl-decanoyl-ACP  (cytosol)
   Genes: 1590_._385_._peg_._1043

111. 9-methyl-decanoyl-ACP:malonyl-[acyl-carrier-protein] C-acyltransferase (decarboxylating), EC 2.3.1.0
   Malonyl-acyl-carrierprotein- + 9-methyl-decanoyl-ACP -> CO2 + ACP + 11-methyl-3-oxo-dodecanoyl-ACP  (cytosol)
   Genes: (1590_._385_._peg_._1033 or 1590_._385_._peg_._1704) and 1590_._385_._peg_._1037

112. 11-methyl-3-oxo-dodecanoyl-ACP:NADP+ oxidoreductase, EC 1.1.1.0
   NADPH + H+ + 11-methyl-3-oxo-dodecanoyl-ACP -> NADP + 11-methyl-3-hydroxy-dodecanoyl-ACP  (cytosol)

113. 11-methyl-3-hydroxy-dodecanoyl-ACP hydro-lyase, EC 4.2.1.0
   11-methyl-3-hydroxy-dodecanoyl-ACP -> H2O + 11-methyl-trans-dodec-2-enoyl-ACP  (cytosol)

114. 11-methyl-trans-dodec-2-enoyl-ACP:NAD+ oxidoreductase (A-specific), EC 1.3.1.0
   NADH + H+ + 11-methyl-trans-dodec-2-enoyl-ACP -> NAD + 11-methyl-dodecanoyl-ACP  (cytosol)
   Genes: 1590_._385_._peg_._1043

115. 11-methyl-dodecanoyl-ACP:malonyl-[acyl-carrier-protein] C-acyltransferase (decarboxylating), EC 2.3.1.0
   Malonyl-acyl-carrierprotein- + 11-methyl-dodecanoyl-ACP -> CO2 + ACP + 13-methyl-3-oxo-tetra-decanoyl-ACP  (cytosol)
   Genes: (1590_._385_._peg_._1033 or 1590_._385_._peg_._1704) and 1590_._385_._peg_._1037

116. 13-methyl-3-oxo-tetra-decanoyl-ACP:NADP+ oxidoreductase, EC 1.1.1.0
   NADPH + H+ + 13-methyl-3-oxo-tetra-decanoyl-ACP -> NADP + 13-methyl-3-hydroxy-tetra-decanoyl-ACP  (cytosol)

117. 13-methyl-3-hydroxy-tetra-decanoyl-ACP hydro-lyase, EC 4.2.1.0
   13-methyl-3-hydroxy-tetra-decanoyl-ACP -> H2O + 13-methyl-trans-tetra-dec-2-enoyl-ACP  (cytosol)

118. 13-methyl-trans-tetra-dec-2-enoyl-ACP:NAD+ oxidoreductase (A-specific), EC 1.3.1.0
   NADH + H+ + 13-methyl-trans-tetra-dec-2-enoyl-ACP -> NAD + 13-methyl-tetra-decanoyl-ACP  (cytosol)
   Genes: 1590_._385_._peg_._1043

119. 13-methyl-tetra-decanoyl-ACP:malonyl-[acyl-carrier-protein] C-acyltransferase (decarboxylating), EC 2.3.1.0
   Malonyl-acyl-carrierprotein- + 13-methyl-tetra-decanoyl-ACP -> CO2 + ACP + 15-methyl-3-oxo-hexa-decanoyl-ACP  (cytosol)
   Genes: (1590_._385_._peg_._1033 or 1590_._385_._peg_._1704) and 1590_._385_._peg_._1037

120. 15-methyl-3-oxo-hexa-decanoyl-ACP:NADP+ oxidoreductase, EC 1.1.1.0
   NADPH + H+ + 15-methyl-3-oxo-hexa-decanoyl-ACP -> NADP + 15-methyl-3-hydroxy-hexa-decanoyl-ACP  (cytosol)

121. 15-methyl-3-hydroxy-hexa-decanoyl-ACP hydro-lyase, EC 4.2.1.0
   15-methyl-3-hydroxy-hexa-decanoyl-ACP -> H2O + 15-methyl-trans-hexa-dec-2-enoyl-ACP  (cytosol)

122. 15-methyl-trans-hexa-dec-2-enoyl-ACP:NAD+ oxidoreductase (A-specific), EC 1.3.1.0
   NADH + H+ + 15-methyl-trans-hexa-dec-2-enoyl-ACP -> NAD + 15-methyl-hexa-decanoyl-ACP  (cytosol)
   Genes: 1590_._385_._peg_._1043

123. 4-methyl-3-oxo-hexanoyl-ACP:NADP+ oxidoreductase, EC 1.1.1.0
   NADPH + H+ + 4-methyl-3-oxo-hexanoyl-ACP -> NADP + 4-methyl-3-hydroxy-hexanoyl-ACP  (cytosol)

124. 4-methyl-3-hydroxy-hexanoyl-ACP hydro-lyase, EC 4.2.1.0
   4-methyl-3-hydroxy-hexanoyl-ACP -> H2O + 4-methyl-trans-hex-2-enoyl-ACP  (cytosol)

125. 4-methyl-trans-hex-2-enoyl-ACP:NAD+ oxidoreductase (A-specific), EC 1.3.1.0
   NADH + H+ + 4-methyl-trans-hex-2-enoyl-ACP -> NAD + 4-methyl-hexanoyl-ACP  (cytosol)
   Genes: 1590_._385_._peg_._1043

126. 4-methyl-hexanoyl-ACP:malonyl-[acyl-carrier-protein] C-acyltransferase (decarboxylating), EC 2.3.1.0
   Malonyl-acyl-carrierprotein- + 4-methyl-hexanoyl-ACP -> CO2 + ACP + 6-methyl-3-oxo-octanoyl-ACP  (cytosol)
   Genes: (1590_._385_._peg_._1033 or 1590_._385_._peg_._1704) and 1590_._385_._peg_._1037

127. 6-methyl-3-oxo-octanoyl-ACP:NADP+ oxidoreductase, EC 1.1.1.0
   NADPH + H+ + 6-methyl-3-oxo-octanoyl-ACP -> NADP + 6-methyl-3-hydroxy-octanoyl-ACP  (cytosol)

128. 6-methyl-3-hydroxy-octanoyl-ACP hydro-lyase, EC 4.2.1.0
   6-methyl-3-hydroxy-octanoyl-ACP -> H2O + 6-methyl-trans-oct-2-enoyl-ACP  (cytosol)

129. 6-methyl-trans-oct-2-enoyl-ACP:NAD+ oxidoreductase (A-specific), EC 1.3.1.0
   NADH + H+ + 6-methyl-trans-oct-2-enoyl-ACP -> NAD + 6-methyl-octanoyl-ACP  (cytosol)
   Genes: 1590_._385_._peg_._1043

130. 6-methyl-octanoyl-ACP:malonyl-[acyl-carrier-protein] C-acyltransferase (decarboxylating), EC 2.3.1.0
   Malonyl-acyl-carrierprotein- + 6-methyl-octanoyl-ACP -> CO2 + ACP + 8-methyl-3-oxo-decanoyl-ACP  (cytosol)
   Genes: (1590_._385_._peg_._1033 or 1590_._385_._peg_._1704) and 1590_._385_._peg_._1037

131. 8-methyl-3-oxo-decanoyl-ACP:NADP+ oxidoreductase, EC 1.1.1.0
   NADPH + H+ + 8-methyl-3-oxo-decanoyl-ACP -> NADP + 8-methyl-3-hydroxy-decanoyl-ACP  (cytosol)

132. 8-methyl-3-hydroxy-decanoyl-ACP hydro-lyase, EC 4.2.1.0
   8-methyl-3-hydroxy-decanoyl-ACP -> H2O + 8-methyl-trans-dec-2-enoyl-ACP  (cytosol)

133. 8-methyl-trans-dec-2-enoyl-ACP:NAD+ oxidoreductase (A-specific), EC 1.3.1.0
   NADH + H+ + 8-methyl-trans-dec-2-enoyl-ACP -> NAD + 8-methyl-decanoyl-ACP  (cytosol)
   Genes: 1590_._385_._peg_._1043

134. 8-methyl-decanoyl-ACP:malonyl-[acyl-carrier-protein] C-acyltransferase (decarboxylating), EC 2.3.1.0
   Malonyl-acyl-carrierprotein- + 8-methyl-decanoyl-ACP -> CO2 + ACP + 10-methyl-3-oxo-dodecanoyl-ACP  (cytosol)
   Genes: (1590_._385_._peg_._1033 or 1590_._385_._peg_._1704) and 1590_._385_._peg_._1037

135. 10-methyl-3-oxo-dodecanoyl-ACP:NADP+ oxidoreductase, EC 1.1.1.0
   NADPH + H+ + 10-methyl-3-oxo-dodecanoyl-ACP -> NADP + 10-methyl-3-hydroxy-dodecanoyl-ACP  (cytosol)

136. 10-methyl-3-hydroxy-dodecanoyl-ACP hydro-lyase, EC 4.2.1.0
   10-methyl-3-hydroxy-dodecanoyl-ACP -> H2O + 10-methyl-trans-dodec-2-enoyl-ACP  (cytosol)

137. 10-methyl-trans-dodec-2-enoyl-ACP:NAD+ oxidoreductase (A-specific), EC 1.3.1.0
   NADH + H+ + 10-methyl-trans-dodec-2-enoyl-ACP -> NAD + 10-methyl-dodecanoyl-ACP  (cytosol)
   Genes: 1590_._385_._peg_._1043

138. 10-methyl-dodecanoyl-ACP:malonyl-[acyl-carrier-protein] C-acyltransferase (decarboxylating), EC 2.3.1.0
   Malonyl-acyl-carrierprotein- + 10-methyl-dodecanoyl-ACP -> CO2 + ACP + 12-methyl-3-oxo-tetra-decanoyl-ACP  (cytosol)
   Genes: (1590_._385_._peg_._1033 or 1590_._385_._peg_._1704) and 1590_._385_._peg_._1037

139. 12-methyl-3-oxo-tetra-decanoyl-ACP:NADP+ oxidoreductase, EC 1.1.1.0
   NADPH + H+ + 12-methyl-3-oxo-tetra-decanoyl-ACP -> NADP + 12-methyl-3-hydroxy-tetra-decanoyl-ACP  (cytosol)

140. 12-methyl-3-hydroxy-tetra-decanoyl-ACP hydro-lyase, EC 4.2.1.0
   12-methyl-3-hydroxy-tetra-decanoyl-ACP -> H2O + 12-methyl-trans-tetra-dec-2-enoyl-ACP  (cytosol)

141. 12-methyl-trans-tetra-dec-2-enoyl-ACP:NAD+ oxidoreductase (A-specific), EC 1.3.1.0
   NADH + H+ + 12-methyl-trans-tetra-dec-2-enoyl-ACP -> NAD + 12-methyl-tetra-decanoyl-ACP  (cytosol)
   Genes: 1590_._385_._peg_._1043

142. 12-methyl-tetra-decanoyl-ACP:malonyl-[acyl-carrier-protein] C-acyltransferase (decarboxylating), EC 2.3.1.0
   Malonyl-acyl-carrierprotein- + 12-methyl-tetra-decanoyl-ACP -> CO2 + ACP + 14-methyl-3-oxo-hexa-decanoyl-ACP  (cytosol)
   Genes: (1590_._385_._peg_._1033 or 1590_._385_._peg_._1704) and 1590_._385_._peg_._1037